Pyruvate metabolism in Escherichia coli DEC9B
Subsystem of AGORA2 Escherichia coli DEC9B, a genome-scale metabolic model of Escherichia coli DEC9B, version 2.01. It holds 36 reactions and 72 genes.

- (3S)-citramalyl-CoA(5-) ⇌ Water + itaconyl-CoA(5-) in the cytosol. L-Citramalyl-CoA hydro-lyase, encoded by BD08_RS03860.
- Aminoacetaldehyde + Water + Nicotinamide adenine dinucleotide ⇌ Glycine + 2 proton + Nicotinamide adenine dinucleotide - reduced in the cytosol. aldehyde dehydrogenase (aminoacetaldehyde, nad[c]) (EC 1.2.1.3), encoded by WP_001429390.1 or WP_000115944.1 or WP_001429211.1 or WP_001075711.1.
- (R)-Acetoin ⇌ (S)-Acetoin in the cytosol. (R)-Acetoin racemase, encoded by BD08_RS05690 or WP_000816280.1.
- Nicotinamide adenine dinucleotide + (S)-2-Hydroxyglutarate ⇌ 2-Oxoglutarate + proton + Nicotinamide adenine dinucleotide - reduced in the cytosol. (S)-alpha-hydroxyglutarate dehydrogenase, encoded by WP_001341841.1.
- Carbon dioxide + Nicotinamide adenine dinucleotide - reduced + Succinyl-CoA → 2-Oxoglutarate + Coenzyme A + Nicotinamide adenine dinucleotide in the cytosol. 2-Oxogluterate synthase (EC 1.2.4.2, 1.8.1.4, 2.3.1.61), encoded by BD08_RS20435 or BD08_RS20430.
- D-Glyceraldehyde + proton + Nicotinamide adenine dinucleotide - reduced ⇌ Glycerol + Nicotinamide adenine dinucleotide in the cytosol. alcohol dehydrogenase (glycerol) (EC 1.1.1.1), encoded by (BD08_RS17875 or WP_001345322.1 or WP_001345756.1 or BD08_RS04375 or BD08_RS16740 or WP_000737337.1 or BD08_RS00990) or WP_001058807.1.
- (S)-lactaldehyde + Nicotinamide adenine dinucleotide → proton + methylglyoxal + Nicotinamide adenine dinucleotide - reduced in the cytosol. Alcohol Dehydrogenase (L-Lactaldehyde) (EC 1.1.1.21, 1.1.1.6), encoded by WP_001058807.1.
- Reduced glutathione + methylglyoxal → (R)-S-lactoylglutathionate(1-) in the cytosol. Lactoylglutathione Lyase (EC 4.4.1.5), encoded by BD08_RS15795 or WP_001237796.1.
- Water + (R)-S-lactoylglutathionate(1-) → Reduced glutathione + proton + D-lactate in the cytosol. Hydroxyacylglutathione Hydrolase (EC 3.1.2.6), encoded by WP_001052720.1 or BD08_RS22910.
- 2 Ferricytochrome c + D-lactate → 2 Ferrocytochrome C + 2 proton + Pyruvate in the cytosol. D-Lactate dehydrogenase irreversible (EC 1.1.2.4, 1.1.2.5), encoded by WP_000097369.1 or BD08_RS12870 or BD08_RS17160.
- 2-Oxobutanoate + proton + Pyruvate → (S)-2-Aceto-2-hydroxybutanoate + Carbon dioxide in the cytosol. 2-aceto-2-hydroxybutanoate synthase (EC 2.2.1.6), encoded by WP_000168497.1 or WP_001315617.1.
- Propanal + Pyruvate ⇌ 4-Hydroxy-2-oxohexanoate in the cytosol. 4-hydroxy-2-oxohexanoate pyruvate-lyase (propanal-forming), encoded by WP_001013499.1 or BD08_RS22065.
- D-lactate + Nicotinamide adenine dinucleotide ⇌ proton + Nicotinamide adenine dinucleotide - reduced + Pyruvate in the cytosol. D-Lactate Dehydrogenase (EC 1.1.1.28), encoded by (BD08_RS12870 or BD08_RS17160 or WP_000097369.1) or (BD08_RS17160 or BD08_RS12870 or WP_000097369.1).
- Coenzyme A + Pyruvate → Acetyl-CoA + Formate in the cytosol. pyruvate formate lyase (EC 2.3.1.54), encoded by (BD08_RS06950 or BD08_RS19810 or BD08_RS02770) or (BD08_RS02765 or BD08_RS19415 or BD08_RS19805).
- Acetaldehyde + Coenzyme A + Nicotinamide adenine dinucleotide ⇌ Acetyl-CoA + proton + Nicotinamide adenine dinucleotide - reduced in the cytosol. acetaldehyde dehydrogenase (acetylating) (EC 1.2.1.10), encoded by WP_000044314.1 or BD08_RS17875 or BD08_RS10900.
- Acetyl-CoA + Carboxybiotin-carboxyl-carrier protein → Holocarboxylase (biotin covalent bound to Lys residue of apoC) + Malonyl-CoA in the cytosol. Acetyl-CoA:carbon-dioxide ligase (ADP-forming) (EC 6.4.1.2), encoded by BD08_RS23065 and BD08_RS11705.
- Acetyl-CoA + Carbon dioxide + Reduced ferredoxin ⇌ Coenzyme A + Oxidized ferredoxin + proton + Pyruvate in the cytosol. Pyruvate-flavodoxin oxidoreductase (EC 1.2.7.-) (EC 1.2.7.1), encoded by BD08_RS17175.
- Water + Pyruvate + Ubiquinone-8 → Acetate + Carbon dioxide + Ubiquinol-8 in the cytosol. pyruvate oxidase (EC 1.2.2.2), encoded by BD08_RS19570.
- Acetate + ATP ⇌ Acetyl phosphate + ADP in the cytosol. acetate kinase (EC 2.7.2.1), encoded by (BD08_RS11805 or BD08_RS06945 or WP_000095707.1) or (WP_001297162.1 or BD08_RS06945).
- Acetyl phosphate + Water → Acetate + proton + hydrogenphosphate in the cytosol. acylphosphatase (2) (EC 3.6.1.7), encoded by BD08_RS19080.
- Acetate + Diphosphate → Acetyl phosphate + hydrogenphosphate in the cytosol. Pyrophosphate:acetate phosphotransferase, encoded by BD08_RS21270 or WP_000855355.1 or WP_000661649.1 or BD08_RS22220.
- Acetyl-CoA + hydrogenphosphate ⇌ Acetyl phosphate + Coenzyme A in the cytosol. phosphotransacetylase (EC 2.3.1.8), encoded by BD08_RS11800 or WP_000086722.1.
- proton + O2 + hydrogenphosphate + Pyruvate → Acetyl phosphate + Carbon dioxide + Hydrogen peroxide in the cytosol. pyruvate oxidase (EC 1.2.3.3), encoded by WP_000815362.1.
- Formate + proton → Carbon dioxide + Hydrogen in the cytosol. Formate-hydrogen lyase (EC 1.2.1.2, 1.12.1.2), no gene assigned.
- D-lactate + Ubiquinone-8 → Pyruvate + Ubiquinol-8 in the cytosol. D-lactate dehydrogenase (EC 1.1.2.4), encoded by BD08_RS17160 or BD08_RS12870 or WP_000097369.1.
- Water + (S)-lactaldehyde + Nicotinamide adenine dinucleotide → 2 proton + L-lactate + Nicotinamide adenine dinucleotide - reduced in the cytosol. Lactaldehyde Dehydrogenase (EC 1.2.1.22), encoded by BD08_RS04380 or BD08_RS04680 or BD08_RS17020.
- L-lactate → Acetaldehyde + Formate in the cytosol. S lactate acetaldehyde lyase formate forming, encoded by BD08_RS00425.
- 2 Ferricytochrome c + L-lactate → 2 Ferrocytochrome C + 2 proton + Pyruvate in the cytosol. L-Lactate dehydrogenase, irreversible, encoded by BD08_RS04280.
- L-lactate + Ubiquinone-8 → Pyruvate + Ubiquinol-8 in the cytosol. L-Lactate dehydrogenase (ubiquinone) (EC 1.1.2.3), encoded by BD08_RS04280.
- L-lactate + Menaquinone 8 → Menaquinol 8 + Pyruvate in the cytosol. L-Lactate dehydrogenase (menaquinone) (EC 1.1.2.3), encoded by BD08_RS04280.
- glycolaldehyde + proton + Nicotinamide adenine dinucleotide - reduced ⇌ 1,2-Ethanediol + Nicotinamide adenine dinucleotide in the cytosol. Lactaldehyde reductase (glycolaldehyde), encoded by WP_000009270.1 or BD08_RS08775 or WP_000013588.1.
- L-malate + Nicotinamide adenine dinucleotide phosphate → Carbon dioxide + Nicotinamide adenine dinucleotide phosphate - reduced + Pyruvate in the cytosol. Malic Enzyme (NADP) (EC 1.1.1.40), encoded by WP_000342642.1 or BD08_RS10860.
- glycerone + Phosphoenolpyruvate → Dihydroxyacetone phosphate + Pyruvate in the cytosol. Dihydroxyacetone phosphotransferase (EC 2.7.1.121), encoded by BD08_RS18090 or BD08_RS18090 or BD08_RS18090 or BD08_RS18085 or BD08_RS18090 or BD08_RS18080.
- Dihydroxyacetone phosphate → methylglyoxal + hydrogenphosphate in the cytosol. Methylglyoxal Synthase (EC 4.2.3.3), encoded by BD08_RS19110 or WP_000424181.1.
- Carbon dioxide + Water + Phosphoenolpyruvate → proton + Oxaloacetate + hydrogenphosphate in the cytosol. phosphoenolpyruvate carboxylase (EC 4.1.1.31), encoded by BD08_RS02745 or WP_001005579.1.
- Oxaloacetate + Diphosphate → Carbon dioxide + Phosphoenolpyruvate + hydrogenphosphate in the cytosol. Pyrophosphate:oxaloacetate carboxy-lyase (transphosphorylating), encoded by WP_000122080.1 or BD08_RS08170.

Genes: BD08_RS03860, WP_001429390.1, WP_000115944.1, WP_001429211.1, WP_001075711.1, WP_000044314.1, BD08_RS17875, BD08_RS10900, BD08_RS23065, BD08_RS11705, WP_000168497.1, WP_001315617.1, BD08_RS11805, BD08_RS06945, WP_000095707.1, WP_001297162.1, BD08_RS05690, WP_000816280.1, BD08_RS19080, WP_001341841.1, BD08_RS20435, BD08_RS20430, WP_001345322.1, WP_001345756.1, BD08_RS04375, BD08_RS16740, WP_000737337.1, BD08_RS00990, WP_001058807.1, BD08_RS18090, BD08_RS18085, BD08_RS18080, WP_000097369.1, BD08_RS12870, BD08_RS17160, WP_001052720.1, BD08_RS22910, WP_001013499.1, BD08_RS22065, BD08_RS00425, BD08_RS04380, BD08_RS04680, BD08_RS17020, WP_000009270.1, BD08_RS08775, WP_000013588.1, BD08_RS15795, WP_001237796.1, BD08_RS04280, WP_000342642.1, BD08_RS10860, BD08_RS19110, WP_000424181.1, BD08_RS06950, BD08_RS19810, BD08_RS02770, BD08_RS02765, BD08_RS19415, BD08_RS19805, BD08_RS17175, BD08_RS19570, BD08_RS02745, WP_001005579.1, BD08_RS21270, WP_000855355.1, WP_000661649.1, BD08_RS22220, WP_000122080.1, BD08_RS08170, BD08_RS11800, WP_000086722.1, WP_000815362.1